Lactobacillus silagei JCM 19001 strain IWT126 (Tjmoutinho/Lactobacillus), a genome-scale metabolic model of Secundilactobacillus silagei JCM 19001: subsystems with one or two reactions
The model file names no subsystems; reactions are grouped by the subsystem or pathway that their identifiers have in BiGG, VMH, KEGG or MetaCyc, so a group may be only a fragment of its pathway.

S-adenosyl-L-methionine cycle I
- S-Ribosylhomocysteine => Homocysteine + 4-5-dihydroxy-2-3-pentanedione in the cytosol. S-ribosylhomocysteine lyase (EC 4.4.1.21), encoded by 1302250_._4_._peg_._2426 or 1302250_._4_._peg_._796.

homospermidine biosynthesis
- Putrescine + Spermidine <=> 1,3-Propanediamine + Homospermidine in the cytosol. Spermidine:putrescine 4-aminobutyltransferase (propane-1,3-diamine-forming) (EC 2.5.1.44, 2.5.1.45), encoded by 1302250_._4_._peg_._1489.

Ethylbenzene degradation
- H2O + 2-Hydroxy-6-oxo-octa-2,4-dienoate <=> H+ + Propionate + Oxopent-4-enoate in the cytosol. 2-Hydroxy-6-oxo-octa-2,4-dienoate acylhydrolase (EC 3.7.1.-), encoded by 1302250_._4_._peg_._495.

(aminomethyl)phosphonate degradation
- H2O + PPi => 2 Phosphate + H+ in the cytosol. diphosphate phosphohydrolase (EC 3.6.1.1), encoded by 1302250_._4_._peg_._2024.

Tropane, piperidine and pyridine alkaloid biosynthesis
- 2 Putrescine <=> NH3 + Homospermidine in the cytosol. Putrescine:putrescine 4-aminobutyltransferase (ammonia-forming) (EC 2.5.1.44), encoded by 1302250_._4_._peg_._1489.

Phosphonate and phosphinate metabolism
- CTP + Ciliatine <=> PPi + H+ + CMPciliatine in the cytosol. CTP:ethanolamine-phosphate cytidylyltransferase (EC 2.7.7.14), encoded by 1302250_._4_._peg_._1243.
- Pyruvate + Ciliatine <=> L-Alanine + Phosphonoacetaldehyde in the cytosol. (2-Aminoethyl)phosphonate:pyruvate aminotransferase (EC 2.6.1.37), encoded by 1302250_._4_._peg_._1581.

Ascorbate and aldarate metabolism
- D-Mucic acid => H2O + 5-Dehydro-4-deoxy-D-glucarate in the cytosol. galactarate hydro-lyase (5-dehydro-4-deoxy-D-glucarate-forming) (EC 4.2.1.42), encoded by 1302250_._4_._peg_._335.
- Phosphate + H+ + GDP-L-galactose <=> GDP + L-Galactose 1-phosphate in the cytosol. rxn07493 (EC 2.7.7.-, 2.7.7.69), encoded by 1302250_._4_._peg_._1991.

pyruvate fermentation to opines
- H2O + NAD + beta-Alanopine <=> NADH + Pyruvate + H+ + beta-Alanine in the cytosol. N-(D-1-carboxyethyl)-beta-alanine:NAD+ oxidoreductase (beta-alanine-forming) (EC 1.5.1.26), encoded by 1302250_._4_._peg_._1994.

poly(ribitol phosphate) wall teichoic acid biosynthesis I (B. subtilis)
- UDP-N-acetyl-D-mannosamine + Undecaprenyl diphospho N-acetyl-glucosamine <=> UDP + N-Acetyl-beta-D-mannosaminyl-1,4-N-acetyl-D- glucosaminyldiphosphoundecaprenol in the cytosol. UDP-N-acetyl-D-mannosamine:N-acetyl-beta-D-glucosaminyldiphosphoundecaprenol beta-1,4-N-acetylmannosaminyltransferase (EC 2.4.1.187), encoded by 1302250_._4_._peg_._883.

Steroid biosynthesis
- S-Adenosyl-L-methionine + Cycloartenol <=> S-Adenosyl-homocysteine + H+ + 24-Methylenecycloartanol in the cytosol. rxn07312 (EC 2.1.1.41), encoded by 1302250_._4_._peg_._1993.
- S-Adenosyl-L-methionine + Zymosterol <=> S-Adenosyl-homocysteine + H+ + Fecosterol in the cytosol. S-Adenosyl-L-methionine:zymosterol C-methyltransferase (EC 2.1.1.41), encoded by 1302250_._4_._peg_._1993.

Sphingolipid metabolism
- H2O + Sphingomyelin <=> H+ + Ceramide + Phosphocholine in the cytosol. Sphingomyelin cholinephosphohydrolase (EC 3.1.4.12), encoded by 1302250_._4_._peg_._1458.

fructan biosynthesis
- 2 Sucrose <=> D-Glucose + 1F-beta-D-Fructosylsucrose in the cytosol. sucrose:sucrose 1'-beta-D-fructosyltransferase (EC 2.4.1.99), encoded by 1302250_._4_._peg_._1371 or 1302250_._4_._peg_._884.

glycerol degradation I
- Glycerol [cytosol] <=> Glycerol [extracellular]. glycerol transport in/out via diffusion reversible, encoded by 1302250_._4_._peg_._456 or 1302250_._4_._peg_._535.

citrate lyase activation
- ATP + Dephospho-CoA <=> Adenine + 2'-(5''-triphosphoribosyl)-3'-dephospho-CoA in the cytosol. ATP:3'-dephospho-CoA 5-triphosphoribosyltransferase (EC 2.4.2.52, 2.7.8.25), encoded by 1302250_._4_._peg_._1054.

Clavulanic acid biosynthesis
- L-Arginine + Glyceraldehyde3-phosphate <=> Phosphate + H+ + L-N2-(2-Carboxyethyl)arginine in the cytosol. rxn03762 (EC 2.5.1.66), encoded by 1302250_._4_._peg_._1067 or 1302250_._4_._peg_._2328.

Aminobenzoate degradation
- H2O + Benzamide => NH3 + Benzoate in the cytosol. Acylamide aminohydrolase (EC 3.5.1.4), encoded by 1302250_._4_._peg_._2425.
- H2O + Dihydrophloroglucinol <=> H+ + 3-Hydroxy-5-oxohexanoate in the cytosol. rxn07622 (EC 3.7.1.-), encoded by 1302250_._4_._peg_._495.

acetyl-CoA fermentation to butanoate II
- NADP + 3-Hydroxybutanoyl-CoA <=> NADPH + 2 H+ + Acetoacetyl-CoA in the cytosol. (S)-3-Hydroxybutanoyl-CoA:NADP+ oxidoreductase (EC 1.1.1.157, 1.1.1.36), encoded by 1302250_._4_._peg_._197 or 1302250_._4_._peg_._2140 or 1302250_._4_._peg_._232.

Synthesis and degradation of ketone bodies
- H2O + Acetyl-CoA + Acetoacetyl-CoA => CoA + H+ + HMG-CoA in the cytosol. acetyl-CoA:acetoacetyl-CoA C-acetyltransferase (thioester-hydrolysing, carboxymethyl-forming) (EC 2.3.3.10, 4.1.3.5), encoded by 1302250_._4_._peg_._1731.

Arachidonic acid metabolism
- 2 GSH + 15(S)-HPETE <=> H2O + Oxidized glutathione + 15(S)-HETE in the cytosol. Glutathione: 15-HPETE oxidoreductase (EC 1.11.1.9), encoded by 1302250_._4_._peg_._1290.
- 2 GSH + 5(S)-HPETE <=> H2O + Oxidized glutathione + 5-HETE in the cytosol. Glutathione: 5-HPETE oxidoreductase (EC 1.11.1.9), encoded by 1302250_._4_._peg_._1290.

Ether lipid metabolism
- CMP + 2 H+ + Plasmenylethanolamine <=> CDPethanolamine + 1-Alkenyl-2-acylglycerol in the cytosol. rxn07261 (EC 2.7.8.1), encoded by 1302250_._4_._peg_._1875.
- CDPethanolamine + 1-Alkyl-2-acylglycerol <=> CMP + 2 H+ + 1-Alkyl-2-acylglycerophosphoethanolamine in the cytosol. CDPethanolamine:1-alkyl-2-acylglycerol ethanolaminephosphotransferase (EC 2.7.8.1), encoded by 1302250_._4_._peg_._1875.

Lipoic acid metabolism
- ATP + Lipoate <=> PPi + Lipoyl-AMP in the cytosol. ATP:lipoate adenylyltransferase (EC 2.7.7.63), encoded by 1302250_._4_._peg_._1492 or 1302250_._4_._peg_._1493 or 1302250_._4_._peg_._18.

succinoglycan biosynthesis
- UDP-galactose + Undecaprenylphosphate <=> UMP + alpha-D-Galactosyl-diphosphoundecaprenol in the cytosol. UDP galactose:undecaprenyl-phosphate galactose phosphotransferase (EC 2.7.8.6), encoded by 1302250_._4_._peg_._646.

DDT degradation
- H2O + 6-Oxo-2-hydroxy-7-(4'-chlorophenyl)-3,8,8-trichloroocta-2E,4E,7E- trienoate <=> H+ + 2-(4'-Chlorophenyl)-3,3-dichloropropenoate + 2-Hydroxy-3-chloropenta-2,4-dienoate in the cytosol. rxn06905 (EC 3.7.1.-), encoded by 1302250_._4_._peg_._495.

Selenocompound metabolism
- H+ + Selenophosphate + L-Seryl-tRNA(Sec) <=> Phosphate + L-Selenocysteinyl-tRNA(Sec) in the cytosol. selenophosphate:L-seryl-tRNASec selenium transferase (EC 2.9.1.1), encoded by 1302250_._4_._peg_._986.

Chloroalkane and chloroalkene degradation
- NAD + trans-3-Chloro-2-propene-1-ol <=> NADH + H+ + 3-Chloroallyl aldehyde in the cytosol. trans-3-Chloro-2-propene-1-ol:NAD+ oxidoreductase (EC 1.1.1.1), encoded by 1302250_._4_._peg_._1236 or 1302250_._4_._peg_._1530 or 1302250_._4_._peg_._1968 or 1302250_._4_._peg_._2018 or 1302250_._4_._peg_._242.
- NAD + cis-3-Chloro-2-propene-1-ol <=> NADH + H+ + cis-3-Chloroallyl aldehyde in the cytosol. cis-3-Chloro-2-propene-1-ol:NAD+ oxidoreductase (EC 1.1.1.1), encoded by 1302250_._4_._peg_._1236 or 1302250_._4_._peg_._1530 or 1302250_._4_._peg_._1968 or 1302250_._4_._peg_._2018 or 1302250_._4_._peg_._242.

Flavone and flavonol biosynthesis
- S-Adenosyl-L-methionine + Apigenin <=> S-Adenosyl-homocysteine + H+ + Acacetin in the cytosol. S-Adenosyl-L-methionine:5,7,4'-trihydroxyflavone 4'-O-methyltransferase (EC 2.1.1.75), encoded by 1302250_._4_._peg_._450 or 1302250_._4_._peg_._844.

rubber biosynthesis
- Isopentenyldiphosphate + Farnesyldiphosphate => PPi + H+ + trans,trans,cis-Geranylgeranyl diphosphate in the cytosol. Farnesyl diphosphate:Isopentenyl diphosphate farnesyl cistransferase (EC 2.5.1.-), encoded by 1302250_._4_._peg_._1761.

Nitrogen metabolism
- H2O + NADP + Nitrite <=> NADPH + H+ + Nitrate in the cytosol. nitrite:NADP+ oxidoreductase (EC 1.7.1.2, 1.7.1.3), encoded by 1302250_._4_._peg_._2181.

sophoraflavanone G biosynthesis
- DMAPP + Leachianone G <=> PPi + H+ + Sophoraflavanone G in the cytosol. dimethylallyl-diphosphate:leachianone-G 2''-dimethylallyltransferase (EC 2.5.1.71), encoded by 1302250_._4_._peg_._1204.
- DMAPP + Naringenin <=> PPi + H+ + Flavaprenin in the cytosol. dimethylallyl-diphosphate:naringenin 8-dimethylallyltransferase (EC 2.5.1.70), encoded by 1302250_._4_._peg_._349.

heterolactic fermentation
- NAD + 6-Phospho-D-gluconate <=> NADH + CO2 + D-Ribulose5-phosphate in the cytosol. rxn11040 (EC 1.1.1.343, 1.1.1.44), encoded by 1302250_._4_._peg_._1570 or 1302250_._4_._peg_._638.

ATP biosynthesis
- ADP [cytosol] + Phosphate [cytosol] + 4 H+ [extracellular] <=> H2O [cytosol] + ATP [cytosol] + 3 H+ [cytosol]. F(1)-ATPase (EC 3.6.3.14, 7.1.2.2), encoded by 1302250_._4_._peg_._1059 and 1302250_._4_._peg_._1060 and 1302250_._4_._peg_._1061 and 1302250_._4_._peg_._1062.

adenosylcobalamin biosynthesis II (aerobic)
- S-Adenosyl-L-methionine + UroporphyrinogenIII <=> S-Adenosyl-homocysteine + H+ + Precorrin 1 in the cytosol. S-adenosyl-L-methionine:uroporphyrinogen-III C-methyltransferase (EC 2.1.1.107), encoded by 1302250_._4_._peg_._498.
- S-Adenosyl-L-methionine + Precorrin 1 <=> S-Adenosyl-homocysteine + Precorrin 2 in the cytosol. S-adenosyl-L-methionine:precorrin-1 C-methyltransferase (EC 2.1.1.107), encoded by 1302250_._4_._peg_._498.

D-Alanine metabolism
- L-Alanine <=> D-Alanine in the cytosol. alanine racemase (EC 5.1.1.1), encoded by 1302250_._4_._peg_._2319 or 1302250_._4_._peg_._1381.
- ATP + 2 D-Alanine => ADP + Phosphate + H+ + Ala-Ala in the cytosol. D-AlanineD-Alanine ligase (ADP-forming) (EC 6.3.2.4), no gene assigned.

Dioxin degradation
- H2O + 2-Hydroxy-6-oxo-(2'-aminophenyl)-hexa-2,4-dienoate <=> H+ + Anthranilate + Oxopent-4-enoate in the cytosol. 2-Hydroxy-6-oxo-(2'-aminophenyl)-hexa-2,4-dienoate benzoylhydrolase (EC 3.7.1.-, 3.7.1.13), encoded by 1302250_._4_._peg_._495.

Lipopolysaccharide biosynthesis
- CTP + KDO => PPi + H+ + CMP-KDO in the cytosol. CTP:3-deoxy-D-manno-octulosonate cytidylyltransferase (EC 2.7.7.38), encoded by 1302250_._4_._peg_._1762.

superpathway of methylglyoxal degradation
- D-Lactate + Ubiquinone-8 => Pyruvate + Ubiquinol-8 in the cytosol. D-lactate dehydrogenase (EC 1.1.-.-, 1.1.2.4, 1.1.5.-), encoded by 1302250_._4_._peg_._1740 or 1302250_._4_._peg_._2.

Xylene degradation
- H2O + 2-Hydroxy-6-oxo-7-methylocta-2,4-dienoate <=> H+ + Oxopent-4-enoate + Isobutyrate in the cytosol. 2-Hydroxy-6-oxo-7-methylocta-2,4-dienoate acylhydrolase (EC 3.7.1.-), encoded by 1302250_._4_._peg_._495.
- Acetate + H+ + Oxopent-4-enoate <=> H2O + 2-Hydroxy-6-oxo-hept-2,4-dienoate in the cytosol. 2-hydroxymuconic semi-aldehyde (m-xylene) (EC 3.7.1.-), encoded by 1302250_._4_._peg_._495.

dibenzothiophene desulfurization
- H2O + 2'-Hydroxybiphenyl-2-sulfinate <=> Sulfite + 2-Biphenylol in the cytosol. 2'-hydroxybiphenyl-2-sulfinate sulfohydrolase (EC 3.13.1.3), encoded by 1302250_._4_._peg_._2277.

Toluene degradation
- NAD + (Hydroxymethylphenyl)succinyl-CoA <=> NADH + H+ + Benzoylsuccinyl-CoA in the cytosol. (3S)-3-Hydroxyacyl-CoA:NAD+ oxidoreductase (EC 1.1.1.35), encoded by 1302250_._4_._peg_._197 or 1302250_._4_._peg_._2140 or 1302250_._4_._peg_._232.

Carotenoid biosynthesis
- Violaxanthin <=> Neoxanthin in the cytosol. violaxanthin-neoxanthin isomerase (epoxide-opening) (EC 5.3.99.9), encoded by 1302250_._4_._peg_._454 or 1302250_._4_._peg_._896.
- 9'-cis-Neoxanthin <=> 9-cis-Violaxanthin in the cytosol. violaxanthin-neoxanthin isomerase (epoxide-opening) (EC 5.3.99.9), encoded by 1302250_._4_._peg_._454 or 1302250_._4_._peg_._896.

Cyanoamino acid metabolism
- (Z)-Phenylacetaldehyde oxime <=> H2O + Benzyl cyanide in the cytosol. (Z)-phenylacetaldehyde-oxime hydro-lyase (EC 4.99.1.7), encoded by 1302250_._4_._peg_._2319.

ophiobolin F biosynthesis
- Isopentenyldiphosphate + Geranylgeranyl diphosphate => PPi + H+ + pendp in the cytosol. geranylgeranyl-diphosphate:isopentenyl-diphosphate transtransferase (EC 2.5.1.81), encoded by 1302250_._4_._peg_._348.

Metabolism of xenobiotics by cytochrome P450
- NADH + H+ + Chloral hydrate <=> H2O + NAD + Trichloroethanol in the cytosol. Trichloroethanol:NAD+ oxidoreductase (EC 1.1.1.1), encoded by 1302250_._4_._peg_._1236 or 1302250_._4_._peg_._1530 or 1302250_._4_._peg_._1968 or 1302250_._4_._peg_._2018 or 1302250_._4_._peg_._242.

Glycosphingolipid biosynthesis - ganglio series
- CMP-N-acetylneuraminate + GM3 <=> CMP + H+ + GD3 in the cytosol. CMP-N-acetylneuraminate:alpha-N-acetylneuraminyl-2,3-beta-D-galactoside alpha-2,8-N-acetylneuraminyltransferase (EC 2.4.99.8), encoded by 1302250_._4_._peg_._1170.

L-methionine salvage from L-homocysteine
- Homocysteine + S-Methyl-L-methionine <=> 2 L-Methionine + H+ in the cytosol. S-methylmethionine homocysteine transmethylase (EC 2.1.1.10), encoded by 1302250_._4_._peg_._1322.

Zeatin biosynthesis
- ATP + DMAPP <=> PPi + H+ + Isopentenyl-ATP in the cytosol. 2-Isopentenyl-diphosphate:ATP delta2-isopentenyltransferase (EC 2.5.1.-, 2.5.1.112), encoded by 1302250_._4_._peg_._1555.
- ADP + DMAPP <=> PPi + H+ + Isopentenyl-ADP in the cytosol. 2-Isopentenyl-diphosphate:ADP delta2-isopentenyltransferase (EC 2.5.1.-, 2.5.1.112), encoded by 1302250_._4_._peg_._1555.

L-lysine biosynthesis V
- NADPH + H+ + N2-Acetyl-L-aminoadipyl-delta-phosphate => NADP + Phosphate + N2-Acetyl-L-aminoadipate semialdehyde in the cytosol. rxn04658 (EC 1.2.1.-), encoded by 1302250_._4_._peg_._28.

Sesquiterpenoid and triterpenoid biosynthesis
- Farnesyldiphosphate <=> PPi + H+ + alpha-Farnesene in the cytosol. (2E,6E)-farnesyl-diphosphate lyase [(3E,6E)-alpha-farnesene-forming] (EC 4.2.3.46), encoded by 1302250_._4_._peg_._1553.

Drug metabolism - other enzymes
- PRPP + 5-FU <=> PPi + 5-Fluorouridine monophosphate in the cytosol. 5-fluorouridine monophosphate:diphosphate phospho-alpha-D-ribosyl-transferase (EC 2.4.2.10), encoded by 1302250_._4_._peg_._1423.
- H2O + H+ + 5'-Deoxy-5-fluorocytidine <=> NH3 + Doxifluridine in the cytosol. 5'-deoxy-5-fluorocytidine aminohydrolase (EC 3.5.4.5), encoded by 1302250_._4_._peg_._1173 or 1302250_._4_._peg_._2031.

Styrene degradation
- H2O + Acrylamide => NH3 + Acrylate in the cytosol. AMID5 (EC 3.5.1.4), encoded by 1302250_._4_._peg_._2425.

C5-Branched dibasic acid metabolism
- CO2 + 2-Oxobutyrate <=> H+ + Methyloxaloacetate in the cytosol. methyloxaloacetate carboxy-lyase (2-oxobutanoate-forming) (EC 4.1.1.3), encoded by 1302250_._4_._peg_._2088.

sedoheptulose bisphosphate bypass
- ATP + Sedoheptulose7-phosphate <=> ADP + H+ + Sedoheptulose 1,7-bisphosphate in the cytosol. ATP:Sedoheptulose 7-phosphate 1-phosphotransferase (EC 2.7.1.11), encoded by 1302250_._4_._peg_._1414 or 1302250_._4_._peg_._277.

pentose phosphate pathway (oxidative branch) I
- NADP + D-glucose-6-phosphate <=> NADPH + H+ + 6-phospho-D-glucono-1-5-lactone in the cytosol. D-glucose-6-phosphate:NADP+ 1-oxidoreductase (EC 1.1.1.363, 1.1.1.49), encoded by 1302250_._4_._peg_._1566.

superpathway of pentose and pentitol degradation
- D-Arabinonate <=> H2O + 2-Dehydro-3-deoxy-D-xylonate in the cytosol. D-Arabinonate hydro-lyase (EC 4.2.1.5), encoded by 1302250_._4_._peg_._2059.

enterobacterial common antigen biosynthesis
- UDP-N-acetylglucosamine + Undecaprenylphosphate => UMP + Undecaprenyl diphospho N-acetyl-glucosamine in the cytosol. UDP-N-acetyl-D-glucosamine:undecaprenyl-phosphate N-acetyl-D-glucosamine phosphotransferase (EC 2.7.8.33), no gene assigned.

L-leucine degradation I
- NAD + CoA + 4MOP => NADH + CO2 + Isovaleryl-CoA in the cytosol. 4-methyl-2-oxopentanoate:NAD+ oxidoreductase (CoA-mehtylpropanoylating) (EC 1.2.1.25), no gene assigned.

L-isoleucine degradation I
- NAD + CoA + 3MOP => NADH + CO2 + 2-Methylbutyryl-CoA in the cytosol. (S)-3-methyl-2-oxopentanoate:NAD+ 2-oxidoreductase (CoA-methylbutanoylating) (EC 1.2.1.-, 1.2.1.25), no gene assigned.